Lactobacillus plantarum strain RI-140 (Tjmoutinho/Lactobacillus): Anthocyanin biosynthesis
Organism: Lactiplantibacillus plantarum
6 reactions and 1 gene.
The model file names no subsystems; reactions are grouped by the subsystem or pathway that their identifiers have in BiGG, VMH, KEGG or MetaCyc, so a group may be only a fragment of its pathway.

reaction | equation | compartment | EC | gene rule | PMID
hydroxycinnamoyl-CoA:anthocyanidin 3,5-diglucoside 5-O-glucoside-6'''-O-hydroxycinnamoyltransferase | 4-Coumaroyl-CoA + Pelargonin ⇌ CoA + Pelargonidin 3-O-beta-D-glucoside 5-O-(6-coumaroyl-beta-D-glucoside) | cytosol | 2.3.1.153 | 1590_._369_._peg_._50 | -
hydroxycinnamoyl-CoA:anthocyanidin 3,5-diglucoside 5-O-glucoside-6'''-O-hydroxycinnamoyltransferase | Caffeoyl-CoA + Cyanin ⇌ CoA + Cyanidin 3-glucoside 5-caffeoylglucoside | cytosol | 2.3.1.153 | 1590_._369_._peg_._50 | -
hydroxycinnamoyl-CoA:anthocyanidin 3,5-diglucoside 5-O-glucoside-6'''-O-hydroxycinnamoyltransferase | Caffeoyl-CoA + Delphin ⇌ CoA + Delphinidin 3-glucoside 5-caffoyl-glucoside | cytosol | 2.3.1.153 | 1590_._369_._peg_._50 | -
hydroxycinnamoyl-CoA:anthocyanidin 3,5-diglucoside 5-O-glucoside-6'''-O-hydroxycinnamoyltransferase | 4-Coumaroyl-CoA + Delphin ⇌ CoA + Delphinidin 3-O-beta-D-glucoside 5-O-(6-coumaroyl-beta-D-glucoside) | cytosol | 2.3.1.153 | 1590_._369_._peg_._50 | -
hydroxycinnamoyl-CoA:anthocyanidin 3,5-diglucoside 5-O-glucoside-6'''-O-hydroxycinnamoyltransferase | Caffeoyl-CoA + Pelargonin ⇌ CoA + Pelargonidin 3-glucoside 5-caffeoylglucoside | cytosol | 2.3.1.153 | 1590_._369_._peg_._50 | -
hydroxycinnamoyl-CoA:anthocyanidin 3,5-diglucoside 5-O-glucoside-6'''-O-hydroxycinnamoyltransferase | 4-Coumaroyl-CoA + Cyanin ⇌ CoA + Cyanidin 3-O-beta-D-glucoside 5-O-(6-coumaroyl-beta-D-glucoside) | cytosol | 2.3.1.153 | 1590_._369_._peg_._50 | -